One subsystem of Lactobacillus buchneri DSM 20057 (Tjmoutinho/Lactobacillus), a genome-scale metabolic model of Lentilactobacillus buchneri DSM 20057: 13 reactions and 12 genes.
The model file names no subsystems; reactions are grouped by the subsystem or pathway that their identifiers have in BiGG, VMH, KEGG or MetaCyc, so a group may be only a fragment of its pathway.

1. CDP-3,6-dideoxy-D-glucose 2-epimerase, EC 5.1.3.10
   CDPparatose ⇌ CDPtyvelose  (cytosol)
   Genes: 1423728_._3_._peg_._1660

2. N-Acetyl-D-glucosamine 1-phosphate 1,6-phosphomutase, EC 5.4.2.3
   N-Acetyl-D-glucosamine 6-phosphate ⇌ N-Acetyl-D-glucosamine1-phosphate  (cytosol)
   Genes: 1423728_._3_._peg_._198 or 1423728_._3_._peg_._561

3. UTP:N-acetyl-alpha-D-glucosamine-1-phosphate uridylyltransferase, EC 2.7.7.23
   UTP + N-Acetyl-D-glucosamine1-phosphate ⇌ PPi + UDP-N-acetylglucosamine  (cytosol)
   Genes: 1423728_._3_._peg_._2292 and 1423728_._3_._peg_._2292

4. UDP-N-acetyl-D-glucosamine 2-epimerase, EC 3.2.1.183, 5.1.3.14
   H2O + UDP-N-acetylglucosamine → UDP + N-Acetyl-D-mannosamine  (cytosol)
   Genes: 1423728_._3_._peg_._1660

5. UDP-N-acetyl-D-glucosamine 4-epimerase, EC 5.1.3.2, 5.1.3.7
   UDP-N-acetylglucosamine ⇌ UDP-N-acetyl-D-galactosamine  (cytosol)
   Genes: 1423728_._3_._peg_._1169

6. UDP-N-acetyl-D-glucosamine 2-epimerase, EC 5.1.3.14
   UDP-N-acetylglucosamine ⇌ UDP-N-acetyl-D-mannosamine  (cytosol)
   Genes: 1423728_._3_._peg_._1660

7. Phosphoenolpyruvate:UDP-N-acetyl-D-glucosamine 1-carboxyvinyl-transferase, EC 2.5.1.7
   UDP-N-acetylglucosamine + Phosphoenolpyruvate ⇌ Phosphate + UDP-N-acetylglucosamine enolpyruvate  (cytosol)
   Genes: 1423728_._3_._peg_._2303 or 1423728_._3_._peg_._673

8. UDP-N-acetylmuramate:NADP+ oxidoreductase, EC 1.1.1.158, 1.3.1.98
   NADP + UDP-MurNAc ⇌ NADPH + H+ + UDP-N-acetylglucosamine enolpyruvate  (cytosol)
   Genes: 1423728_._3_._peg_._1971

9. N-Acetyl-D-glucosamine-6-phosphate amidohydrolase, EC 3.5.1.25
   H2O + N-Acetyl-D-glucosamine 6-phosphate ⇌ Acetate + D-Glucosamine phosphate  (cytosol)
   Genes: 1423728_._3_._peg_._1815

10. D-Glucosamine 1-phosphate 1,6-phosphomutase, EC 5.4.2.10
   D-Glucosamine1-phosphate ⇌ D-Glucosamine phosphate  (cytosol)
   Genes: 1423728_._3_._peg_._1977

11. UDP-glucose 4,6-hydro-lyase (UDP-4-dehydro-6-deoxy-D-glucose-forming), EC 4.2.1.76
   UDP-glucose ⇌ H2O + UDP-4-oxo-6-deoxy-D-glucose  (cytosol)
   Genes: 1423728_._3_._peg_._902

12. Acetyl-CoA:D-glucosamine-1-phosphate N-acetyltransferase, EC 2.3.1.157
   Acetyl-CoA + D-Glucosamine1-phosphate → CoA + H+ + N-Acetyl-D-glucosamine1-phosphate  (cytosol)
   Genes: 1423728_._3_._peg_._2292 and 1423728_._3_._peg_._2292

13. ATP:D-galacturonate 1-phosphotransferase, EC 2.7.1.44
   ATP + D-Galacturonate ⇌ ADP + H+ + D-Galacturonate 1-phosphate  (cytosol)
   Genes: 1423728_._3_._peg_._1446

Genes: 1423728_._3_._peg_._1660, 1423728_._3_._peg_._1169, 1423728_._3_._peg_._198, 1423728_._3_._peg_._561, 1423728_._3_._peg_._1815, 1423728_._3_._peg_._902, 1423728_._3_._peg_._1971, 1423728_._3_._peg_._2303, 1423728_._3_._peg_._673, 1423728_._3_._peg_._2292, 1423728_._3_._peg_._1446, 1423728_._3_._peg_._1977

Subsystem: Amino sugar and nucleotide sugar metabolism